One subsystem of Leifsonia xyli subsp. xyli str. CTCB07 SEED model (ModelSEED/ProjectNotebooks), a genome-scale metabolic model of Leifsonia xyli subsp. xyli str. CTCB07: 4 reactions and 5 genes.

- ATP + L-Aspartate + H+ <-> ADP + 4-Phospho-L-aspartate in the cytosol. ATP:L-aspartate 4-phosphotransferase (EC 2.7.2.4), encoded by peg.1388.
- NADPH + 4-Phospho-L-aspartate -> NADP + Phosphate + L-Aspartate4-semialdehyde in the cytosol. L-Aspartate-4-semialdehyde:NADP+ oxidoreductase (phosphorylating) (EC 1.2.1.11), encoded by peg.1389.
- NAD + L-Homoserine <-> NADH + H+ + L-Aspartate4-semialdehyde in the cytosol. L-Homoserine:NAD+ oxidoreductase (EC 1.1.1.3), encoded by peg.95.
- H2O + O-Phospho-L-homoserine -> Phosphate + H+ + L-Threonine in the cytosol. O-Phospho-L-homoserine phospho-lyase (adding water) (EC 4.2.3.1), encoded by peg.404 or peg.96.

Subsystem: Threonine and Homoserine Biosynthesis